Alternate Carbon and Nitrogen source, Dipeptide Metabolism in an organism or community that the file does not name
Subsystem of SRR9220660.asm1 (Gibbons-Lab/2021_microbiome_course_data), a genome-scale metabolic model of an organism or community that the file does not name. It holds 14 reactions and 2 genes.
The model file names no subsystems; reactions are grouped by the subsystem or pathway that their identifiers have in BiGG, VMH, KEGG or MetaCyc, so a group may be only a fragment of its pathway.

1. 1 Pyrroline 2 carboxylate cyclation (1P2CBXLCYCL)
   5-Amino-2-oxopentanoate <-> 1-Pyrroline-2-carboxylate + H2O + H+  (cytosol)
   Genes: none (spontaneous)

2. Aminopeptidase  Ala His (AMPTASEAH)
   L alaninylhistidine + H2O -> L-Alanine + L-Histidine  (cytosol)
   Genes: k141_170_52 or k141_580_55

3. Aminopeptidase  Ala Leu (AMPTASEAL)
   L alaninylleucine + H2O -> L-Alanine + L-Leucine  (cytosol)
   Genes: k141_170_52 or k141_580_55

4. Hydrolysis of Leucylleucine in the small intestine for cellular uptake (LEULEULAPc), EC 3.4.13
   H2O + Leucylleucine <-> 2 L-Leucine  (cytosol)
   Genes: k141_170_52 or k141_580_55

5. Aminopeptidase  Ala Thr (AMPTASEAT)
   L alaninylthreonine + H2O -> L-Alanine + L-Threonine  (cytosol)
   Genes: k141_170_52 or k141_580_55

6. Aminopeptidase  Ala Trp (AMPTASEATRP)
   L alaninyltryptophan + H2O -> L-Alanine + L-Tryptophan  (cytosol)
   Genes: k141_170_52 or k141_580_55

7. Aminopeptidase  Gly Gln (AMPTASEGGLN)
   L glycinylglutamine + H2O -> L-Glutamine + Glycine  (cytosol)
   Genes: k141_170_52 or k141_580_55

8. Aminopeptidase  Gly Glu (AMPTASEGGLU)
   L glycinylglutamate + H2O -> L-Glutamate + Glycine  (cytosol)
   Genes: k141_170_52 or k141_580_55

9. Aminopeptidase  Gly Met (AMPTASEGM)
   L Glycinylmethionine + H2O -> Glycine + L-Methionine  (cytosol)
   Genes: k141_170_52 or k141_580_55

10. Aminopeptidase  Gly Ser (AMPTASEGS)
   L glycinylserine + H2O -> Glycine + L-Serine  (cytosol)
   Genes: k141_170_52 or k141_580_55

11. Aminopeptidase  His Gly (AMPTASEHG)
   H2O + L histidinylglycine -> Glycine + L-Histidine  (cytosol)
   Genes: k141_170_52 or k141_580_55

12. Aminopeptidase  His His (AMPTASEHH)
   H2O + L histidinylhistidine -> 2 L-Histidine  (cytosol)
   Genes: k141_170_52 or k141_580_55

13. Hydrolysis of glycylycine for uptake (GLYGLYCNc)
   Glycylglycine + H2O -> 2 Glycine  (cytosol)
   Genes: k141_170_52 or k141_580_55

14. Hydrolysis of glycylphenylalanine (GLYPHEHYc), EC 3.4.11.2
   Glycylphenylalanine + H2O -> Glycine + L-Phenylalanine  (cytosol)
   Genes: k141_170_52 or k141_580_55

Genes: k141_170_52, k141_580_55